One subsystem of SRR9274838.asm1 (Gibbons-Lab/2021_microbiome_course_data), a genome-scale metabolic model of an organism or community that the file does not name: 8 reactions and 16 genes.
The model file names no subsystems; reactions are grouped by the subsystem or pathway that their identifiers have in BiGG, VMH, KEGG or MetaCyc, so a group may be only a fragment of its pathway.

1. Glutaminase, EC 1.4.1.13, 1.4.7.1, 3.5.1.2, 3.5.1.38, 4.3.3.6, 6.3.4.2, 6.3.5.2, 6.3.5.4, 6.3.5.5
   L-Glutamine + H2O → L-Glutamate + Ammonium  (periplasm)
   Genes: k141_12_27 or k141_149_62

2. Glutamine synthetase, EC 6.3.1.2
   ATP + L-Glutamate + Ammonium → ADP + L-Glutamine + H+ + Phosphate  (cytosol)
   Genes: k141_21_32

3. Glutaminase, EC 1.4.1.13, 1.4.7.1, 3.5.1.2, 3.5.1.38, 4.3.3.6, 6.3.4.2, 6.3.5.2, 6.3.5.4, 6.3.5.5
   L-Glutamine + H2O → L-Glutamate + Ammonium  (cytosol)
   Genes: k141_149_62 or k141_202_161 or k141_202_162 or k141_202_52 or k141_203_47 or k141_273_8 or k141_75_41 or k141_80_17

4. Glutamate Decarboxylase, EC 4.1.1.15
   L-Glutamate + H+ → 4-Aminobutanoate + CO2  (cytosol)
   Genes: k141_202_51 or k141_94_64

5. Glutamate dehydrogenase  NAD, EC 1.4.1.2, 1.4.1.3, 1.4.1.4
   L-Glutamate + H2O + NAD+ ⇌ 2-Oxoglutarate + H+ + NADH + Ammonium  (cytosol)
   Genes: k141_239_18

6. Glutamate dehydrogenase (NADP), EC 1.4.1.13, 1.4.1.3, 1.4.1.4
   L-Glutamate + H2O + NADP+ ⇌ 2-Oxoglutarate + H+ + NADPH + Ammonium  (cytosol)
   Genes: k141_239_18 or (k141_202_171 and k141_75_41)

7. Glutamate synthase  NADH2, EC 1.4.1.14
   2-Oxoglutarate + L-Glutamine + H+ + NADH → 2 L-Glutamate + NAD+  (cytosol)
   Genes: k141_202_171 or k141_202_21 or k141_75_41 or (k141_202_171 and k141_202_172)

8. Glutamate synthase (NADPH), EC 1.4.1.13
   2-Oxoglutarate + L-Glutamine + H+ + NADPH → 2 L-Glutamate + NADP+  (cytosol)
   Genes: k141_202_171 or k141_202_21 or k141_75_41 or (k141_202_171 and k141_202_172) or (k141_202_171 and k141_75_41)

Genes: k141_21_32, k141_202_51, k141_94_64, k141_239_18, k141_202_171, k141_75_41, k141_149_62, k141_202_161, k141_202_162, k141_202_52, k141_203_47, k141_273_8, k141_80_17, k141_12_27, k141_202_21, k141_202_172

Subsystem: Glutamate metabolism